One subsystem of blankName (QuantitativeBiology/ai-hackathon-humangem), a genome-scale metabolic model of Homo sapiens: 78 reactions and 60 genes.

1. L-phenylalanine carboxy-lyase (phenylethylamine-forming), EC 4.1.1.28
   H+ + phenylalanine => CO2 + phenethylamine  (cytosol)
   Genes: DDC

2. Phenethylamine:oxygen oxidoreductase (deaminating), EC 1.4.3.4, 1.4.3.21
   H2O + O2 + phenethylamine => H+ + H2O2 + NH3 + phenylacetaldehyde  (cytosol)
   Genes: AOC1 or MAOB or AOC3 or AOC2 or MAOA

3. Phenylacetaldehyde:NAD+ oxidoreductase, EC 1.2.1.5, 1.2.1.39
   H2O + NAD+ + phenylacetaldehyde => 2 H+ + NADH + phenylacetate  (cytosol)
   Genes: ALDH3B1 or ALDH3A1 or ALDH3B2 or ALDH1A3
   Evidence: PMID 15230339

4. Aldehyde:NADP+ oxidoreductase, EC 1.2.1.5
   2 H+ + NADPH + phenylacetate <=> H2O + NADP+ + phenylacetaldehyde  (cytosol)
   Genes: ALDH3B1 or ALDH3A1 or ALDH3B2 or ALDH1A3
   Evidence: PMID 17379813, 18621017

5. Formation of Tyraminium
   H+ + NADPH + O2 + phenethylamine => H2O + NADP+ + tyramine  (cytosol)
   Evidence: PMID 23683503

6. MAR08535, EC 2.8.2.1
   PAPS + tyramine => H+ + PAP + tyramine-O-sulfate  (cytosol)
   Genes: SULT1A1 or SULT1A2 or SULT1A4 or SULT1A3

7. Formation of Dopamine
   H+ + NADPH + O2 + tyramine => dopamine + H2O + NADP+  (cytosol)
   Evidence: PMID 23683503

8. MAR07689, EC 2.8.2.1
   dopamine + PAPS => dopamine-3-O-sulfate + H+ + PAP  (cytosol)
   Genes: SULT1A1 or SULT1A2 or SULT1A4 or SULT1A3

9. Dopamine 4-O-Sulfotransferase, EC 2.8.2.1
   dopamine + PAPS => H+ + PAP + Dopamine 4-O-Sulphate  (cytosol)
   Genes: SULT1A1 or SULT1A3
   Evidence: PMID 23683503

10. Dopamine 4-O-Glucuronidation, EC 2.4.1.17
   dopamine + UDP-glucuronate => H+ + UDP + Dopamine-4-O-Glucuronide  (cytosol)
   Genes: (CHPF and CHSY1) or CSGALNACT1 or CSGALNACT2 or CHSY3
   Evidence: PMID 19116261

11. Dopamine 3-O-Glucuronidation, EC 2.4.1.17
   dopamine + UDP-glucuronate => H+ + UDP + Dopamine-3-O-Glucuronide  (cytosol)
   Genes: (CHPF and CHSY1) or CSGALNACT1 or CSGALNACT2 or CHSY3
   Evidence: PMID 23683503

12. Tyrosinase: Dopamine Oxidation, EC 1.14.18.1
   2 dopamine + O2 => 2 dopamine-O-quinone + 2 H2O  (cytosol)
   Genes: TYR
   Evidence: PMID 10563835

13. Dopamine-O-Quinone Oxidase
   dopamine-O-quinone + H2O2 => H2O + 6-Hydroxydopamine-Quinone  (cytosol)
   Evidence: PMID 10563835

14. Dopamine-O-Quinone Cysteine Addition
   cysteine + dopamine-O-quinone => 5-S-Cysteinyldopamine  (cytosol)
   Evidence: PMID 9952424

15. MAR04702, EC 4.1.1.-
   homogentisate + NADPH + O2 => CO2 + gentisate aldehyde + H2O + NADP+  (cytosol)

16. Gentisate aldehyde:NAD+ oxidoreductase, EC 1.2.1.29
   gentisate aldehyde + H2O + NAD+ => 2,5-dihydroxybenzoate + 2 H+ + NADH  (cytosol)
   Genes: AOX1
   Evidence: PMID 11569919, 16143537

17. MAR04704, EC 1.2.3.1
   gentisate aldehyde + H2O + O2 => 2,5-dihydroxybenzoate + H+ + H2O2  (cytosol)
   Genes: AOX1
   Evidence: PMID 11569919, 16143537

18. NADPH:oxygen oxidoreductase, EC 1.11.1.-, 1.6.3.1
   H+ + NADPH + O2 => H2O2 + NADP+  (cytosol)
   Genes: DUOX1 or DUOX2

19. MAR08094
   noradrenaline + PAPS => H+ + norepinephrine sulfate + PAP  (cytosol)
   Genes: SULT1A3

20. methylamine:oxygen oxidoreductase (deaminating) (copper-containing), EC 1.4.3.6, 1.4.3.21, 1.4.3.22
   H2O + methylamine + O2 => formaldehyde + H+ + H2O2 + NH3  (cytosol)
   Genes: AOC1 or AOC3 or AOC2
   Evidence: PMID 11136547, 14715500, 9131641

21. S-(hydroxymethyl)glutathione formaldehyde-lyase (glutathione-forming), EC 4.4.1.22
   formaldehyde + GSH <=> hydroxymethylglutathione  (cytosol)
   Genes: HMGCL

22. MAR08530, EC 1.1.1.1
   formaldehyde + GSH + NAD+ <=> formylglutathione + H+ + NADH  (cytosol)
   Genes: ADHFE1 or ADH6 or ADH1A or ADH7 or ADH1B or ADH5 or ADH4 or ADH1C

23. MAR08534, EC 2.8.2.1
   PAPS + triiodothyronine => 3,5,3-triiodothyronine-4-sulfate + H+ + PAP  (cytosol)
   Genes: SULT1A1 or SULT1A2 or SULT1A4 or SULT1A3

24. L-tyrosine,tetrahydrobiopterin:oxygen oxidoreductase(3-hydroxylating), EC 1.14.16.2
   O2 + tetrahydrobiopterin + tyrosine => 4alpha-hydroxytetrahydrobiopterin + L-dopa  (cytosol)
   Genes: TH

25. 3,4-dihydroxy-L-phenylalanine:oxygen oxidoreductase, EC 1.14.18.1
   2 L-dopa + O2 => 2 H2O + 2 L-dopaquinone  (cytosol)
   Genes: TYR

26. 1,2-benzenediol:oxygen oxidoreductase, EC 1.14.18.1
   O2 + 2 tyrosine => 2 L-dopa  (cytosol)
   Genes: TYR

27. MAR08630, EC 1.14.18.1
   2 4-coumarate + O2 => 2 caffeate  (cytosol)
   Genes: TYR

28. Tyrosinase
   5,6-dihydroxyindole-2-carboxylate => Melanin  (cytosol)
   Genes: TYRP1
   Evidence: PMID 9434945

29. Steryl-Sulfatase, EC 3.1.6.2
   H2O + 3,3-diiodo-L-thyronine-4-O-sulfate <=> H+ + sulfate + 3,3-diiodo-L-thyronine  (Golgi apparatus)
   Genes: STS
   Evidence: PMID 11861502, 2765556, 3988241, 7263841, 8767510

30. Steryl-Sulfatase, EC 3.1.6.2
   H2O + 3,5-diiodo-L-thyronine-4-O-sulfate <=> H+ + sulfate + 3,5-diiodo-L-thyronine  (Golgi apparatus)
   Genes: STS
   Evidence: PMID 11861502, 2765556, 3988241, 7263841, 8767510

31. Steryl-Sulfatase, EC 3.1.6.2
   H2O + 3-monoiodo-L-thyronine-4-O-sulfate <=> H+ + sulfate + 3-monoiodo-L-thyronine  (Golgi apparatus)
   Genes: STS
   Evidence: PMID 11861502, 2765556, 3988241, 7263841, 8767510

32. Steryl-Sulfatase, EC 3.1.6.2
   H2O + 3,3-diiodo-L-thyronine-4-O-sulfate <=> 3,3-diiodo-L-thyronine + H+ + sulfate  (endoplasmic reticulum)
   Genes: STS
   Evidence: PMID 11861502, 2765556, 3988241, 7263841, 8767510

33. Steryl-Sulfatase, EC 3.1.6.2
   H2O + 3,5-diiodo-L-thyronine-4-O-sulfate <=> 3,5-diiodo-L-thyronine + H+ + sulfate  (endoplasmic reticulum)
   Genes: STS
   Evidence: PMID 11861502, 2765556, 3988241, 7263841, 8767510

34. Steryl-Sulfatase, EC 3.1.6.2
   H2O + 3-monoiodo-L-thyronine-4-O-sulfate <=> 3-monoiodo-L-thyronine + H+ + sulfate  (endoplasmic reticulum)
   Genes: STS
   Evidence: PMID 11861502, 2765556, 3988241, 7263841, 8767510

35. Glucuronosyltransferase, EC 2.4.1.17
   UDP-glucuronate + 3,5,3,5-Tetraiodothyroacetate => H+ + UDP + 3,5,3,5-Tetraiodothyroacetate-Beta-D-Glucuronoside  (cytosol)
   Genes: UGT1A1
   Evidence: PMID 3090812, 7364927, 8070342, 9633995

36. Glucuronosyltransferase, EC 2.4.1.17
   UDP-glucuronate + 3,5,3,5-Tetraiodothyroacetate => H+ + UDP + 3,5,3,5-Tetraiodothyroacetate-Beta-D-Glucuronoside  (endoplasmic reticulum)
   Genes: UGT2B10 or UGT2B28 or UGT2B4 or UGT1A6 or UGT2B7 or UGT2B15 or UGT2B17 or UGT2B11 or UGT1A5 or UGT1A9 or UGT1A1 or UGT1A10 or UGT1A3 or UGT1A7 or UGT1A4
   Evidence: PMID 3090812, 7364927, 8070342, 9633995

37. Glucuronosyltransferase, EC 2.4.1.17
   UDP-glucuronate + 3,3,5-Triiodothyroacetate => H+ + UDP + 3,3,5-Triiodothyroacetate-Beta-D-Glucuronoside  (cytosol)
   Genes: UGT1A1
   Evidence: PMID 2229315, 8070342, 9633995

38. Glucuronosyltransferase, EC 2.4.1.17
   UDP-glucuronate + 3,3,5-Triiodothyroacetate => H+ + UDP + 3,3,5-Triiodothyroacetate-Beta-D-Glucuronoside  (endoplasmic reticulum)
   Genes: UGT2B10 or UGT2B28 or UGT2B4 or UGT1A6 or UGT2B7 or UGT2B15 or UGT2B17 or UGT2B11 or UGT1A5 or UGT1A9 or UGT1A1 or UGT1A10 or UGT1A3 or UGT1A7 or UGT1A4
   Evidence: PMID 2229315, 8070342, 9633995

39. Glucuronosyltransferase, EC 2.4.1.17
   UDP-glucuronate + 3,5,3-Triiodothyroacetate => H+ + UDP + 3,5,3-Triiodothyroacetate-Beta-D-Glucuronoside  (cytosol)
   Genes: UGT1A1
   Evidence: PMID 2229315, 8070342, 9633995

40. Glucuronosyltransferase, EC 2.4.1.17
   UDP-glucuronate + 3,5,3-Triiodothyroacetate => H+ + UDP + 3,5,3-Triiodothyroacetate-Beta-D-Glucuronoside  (endoplasmic reticulum)
   Genes: UGT2B10 or UGT2B28 or UGT2B4 or UGT1A6 or UGT2B7 or UGT2B15 or UGT2B17 or UGT2B11 or UGT1A5 or UGT1A9 or UGT1A1 or UGT1A10 or UGT1A3 or UGT1A7 or UGT1A4
   Evidence: PMID 2229315, 8070342, 9633995

41. Glucuronosyltransferase, EC 2.4.1.17
   UDP-glucuronate + 3,5-Diiodothyroacetate => H+ + UDP + 3,5-Diiodothyroacetate-Beta-D-Glucuronoside  (cytosol)
   Genes: UGT1A1
   Evidence: PMID 2627761, 7410532, 8070342, 9633995

42. Glucuronosyltransferase, EC 2.4.1.17
   UDP-glucuronate + 3,5-Diiodothyroacetate => H+ + UDP + 3,5-Diiodothyroacetate-Beta-D-Glucuronoside  (endoplasmic reticulum)
   Genes: UGT2B10 or UGT2B28 or UGT2B4 or UGT1A6 or UGT2B7 or UGT2B15 or UGT2B17 or UGT2B11 or UGT1A5 or UGT1A9 or UGT1A1 or UGT1A10 or UGT1A3 or UGT1A7 or UGT1A4
   Evidence: PMID 2627761, 7410532, 8070342, 9633995

43. Glutathione Transferase, EC 2.5.1.18
   GSH + L-dopaquinone <=> 5-S-glutathionyl-L-dopa  (peroxisome)
   Genes: GSTK1
   Evidence: PMID 10903891

44. Glutathione Transferase, EC 2.5.1.18
   GSH + adrenochrome <=> 5-S-glutathionyl-adrenochrome hydroquinone  (peroxisome)
   Genes: GSTK1
   Evidence: PMID 9038184, 9164836

45. Glutathione Transferase, EC 2.5.1.18
   GSH + noradrenochrome <=> 5-S-glutathionyl-noradrenochrome hydroquinone  (peroxisome)
   Genes: GSTK1
   Evidence: PMID 9038184, 9164836

46. Glutathione Transferase, EC 2.5.1.18
   GSH + L-dopachrome <=> 5-S-glutathionyl-dopachrome hydroquinone  (peroxisome)
   Genes: GSTK1
   Evidence: PMID 10903891

47. Glutathione Transferase, EC 2.5.1.18
   GSH + dopaminochrome <=> 5-S-glutathionyl-aminochrome reduced  (peroxisome)
   Genes: GSTK1
   Evidence: PMID 10783391, 12042665, 12618591, 12720545, 14742434, 1885604, 2034681, 2345169, 7587384, 7789971, 8276420, 8307579, 8473333, 8617495, 8703034, 9278457, 9396740, 9417084, 9480897, 9503014

48. Peroxidase, EC 1.11.1.7
   H2O2 + dopamine => 2 H2O + dopamine-O-quinone  (lysosome)
   Genes: MPO or PRDX6
   Evidence: PMID 9164836

49. Peroxidase, EC 1.11.1.7
   H2O2 + dopamine => 2 H2O + dopamine-O-quinone  (peroxisome)
   Evidence: PMID 9164836

50. Glutathione Transferase, EC 2.5.1.18
   GSH + dopamine-O-quinone <=> 5-S-glutathionyl-dopamine  (peroxisome)
   Genes: GSTK1
   Evidence: PMID 10903891, 9164836

51. Tyrosinase, EC 1.14.18.1
   O2 + hordenine => H2O + N,N-dimethyldopaminequinone  (Golgi apparatus)
   Genes: TYR
   Evidence: PMID 10620346

52. Tyrosinase, EC 1.14.18.1
   O2 + hordenine => H2O + N,N-dimethyldopaminequinone  (lysosome)
   Genes: TYR
   Evidence: PMID 10620346

53. Methionine Synthase, EC 2.1.1.13
   noradrenaline => 5 H+ + noradrenochrome  (endoplasmic reticulum)

54. Acetylation of Tyrosine, EC 2.3.1.1
   acetyl-CoA + tyrosine => CoA + H+ + N-Acetyl-Tyrosine  (mitochondria)
   Evidence: PMID 7705801, 2507878, 11005799

55. Alternative Route for Formation of Succinylacetone, from Fumarylacetoacetate
   fumarylacetoacetate + H+ + NADH => NAD+ + Succinyl-Acetoacetate  (cytosol)
   Evidence: PMID 270706, 8790725, 12052898, 16448836, 7246125, 8776026

56. Alternative Route for Formation of Succinylacetone, from Succinyl-Acetoacetate
   H+ + Succinyl-Acetoacetate => CO2 + Succinylacetone  (cytosol)
   Evidence: PMID 270706, 8790725, 12052898, 16448836, 7246125, 8776026

57. Alternative Route for Formation of Succinylacetone, from Maleylacetoacetate
   4-maleylacetoacetate + H+ + NADH => NAD+ + Succinyl-Acetoacetate  (cytosol)
   Evidence: PMID 270706, 8790725, 12052898, 16448836, 7246125, 8776026

58. Formation of Vanilpyruvic Acid from Vanilalanine, EC 2.6.1.2
   3-O-methyldopa + AKG <=> glutamate + Vanilpyruvic Acid  (cytosol)
   Genes: GPT2 or GPT

59. Formation of Vanil-Lactate
   H+ + NADH + Vanilpyruvic Acid <=> NAD+ + Vanil-Lactate  (cytosol)

60. Acetylation of 3-Methoxy-Tyrosine
   acetyl-CoA + 3-O-methyldopa => CoA + H+ + N-Acetylvanilalanine  (mitochondria)

61. 3, 4-Dihydroxyphenylethanol:NADP+ Reductase, EC 1.1.1.2
   3,4-dihydroxyphenylacetaldehyde + H+ + NADPH => NADP+ + 3,4-Dihydroxyphenylethanol  (cytosol)
   Genes: AKR1A1
   Evidence: PMID 10797558

62. Gamma-Glutamyltransferase, EC 2.3.2.2
   H2O + 5-S-glutathionyl-L-dopa <=> glutamate + 5-S-Cysteinylglycine Dopa  (extracellular)
   Genes: GGT5
   Evidence: PMID 9195564

63. Cysteinylglycine Dipeptidase
   H2O + 5-S-Cysteinylglycine Dopa => glycine + 5-S-cysteinyldopa  (extracellular)
   Evidence: PMID 9195564

64. Phenylacetaldehyde:NAD+ oxidoreductase, EC 1.2.1.5, 1.2.1.39
   H2O + NAD+ + phenylacetaldehyde => 2 H+ + NADH + phenylacetate  (mitochondria)
   Genes: ALDH3B1 or ALDH3A1 or ALDH3B2 or ALDH1A3
   Evidence: PMID 15230339

65. Aldehyde:NADP+ oxidoreductase, EC 1.2.1.5
   2 H+ + NADPH + phenylacetate <=> H2O + NADP+ + phenylacetaldehyde  (mitochondria)
   Genes: ALDH3B1 or ALDH3A1 or ALDH3B2 or ALDH1A3
   Evidence: PMID 17379813, 18621017

66. iodide:hydrogen-peroxide oxidoreductase, EC 1.11.1.8
   2 H+ + H2O2 + 2 iodide => 2 H2O + iodine  (cytosol)
   Genes: TPO

67. MAR08543, EC 1.11.1.8
   3-iodo-L-tyrosine + iodine => 3,5-diiodo-L-tyrosine + H+ + iodide  (cytosol)
   Genes: TPO

68. MAR08544, EC 1.11.1.8
   iodine + tyrosine => 3-iodo-L-tyrosine + H+ + iodide  (cytosol)
   Genes: TPO

69. MAR08533, EC 1.14.18.1
   2 2-carboxy-2,3-dihydro-5,6-dihydroxyindole + O2 => 2 H2O + 2 L-dopachrome  (cytosol)
   Genes: TYR

70. MAR03599
   H+ + L-dopachrome + NADH <=> 2-carboxy-2,3-dihydro-5,6-dihydroxyindole + NAD+  (cytosol)
   Evidence: PMID 11744399

71. L-Dopachrome Decarboxylation
   H+ + L-dopachrome => CO2 + dopaminochrome  (cytosol)
   Evidence: PMID 23683503

72. 2, 3-Dihydro-1H-Indole-5, 6-Dione Tautomerization
   2,3-Dihydro-1H-Indole-5,6-Dione <=> dopaminochrome  (cytosol)

73. Tyrosinase: 5, 6-Dihydroxyindole Oxygen Oxidoreductase, EC 1.14.18.1
   2 dopaminochrome + O2 => 2 H2O + 2 indole-5,6-quinone  (cytosol)
   Genes: TYR
   Evidence: PMID 24548101

74. MAR08540
   5,6-dihydroxyindole-2-carboxylate + O2 + indole-5,6-quinone => H2O + eumelanin  (cytosol)

75. Leukoaminochrome Autoxidation
   leukoaminochrome + O2 => H2O2 + 2,3-Dihydro-1H-Indole-5,6-Dione  (cytosol)
   Evidence: PMID 22966478

76. Dt-Diaphorase: NADP Quinone Oxireductase
   H+ + NADPH + 2,3-Dihydro-1H-Indole-5,6-Dione => leukoaminochrome + NADP+  (cytosol)
   Genes: NQO1
   Evidence: PMID 22966478

77. Dt-Diaphorase: NAD Quinone Oxireductase
   H+ + NADH + 2,3-Dihydro-1H-Indole-5,6-Dione => leukoaminochrome + NAD+  (cytosol)
   Genes: NQO1
   Evidence: PMID 22966478

78. 2, 3-Dihydro-1H-Indole-5, 6-Dione Glutathione Conjugation, EC 2.5.1.18
   GSH + 2,3-Dihydro-1H-Indole-5,6-Dione <=> 4-S-Glutathionyl-5,6-Dihydroxyindoline  (cytosol)
   Genes: GSTM2
   Evidence: PMID 24548101

Subsystem: Tyrosine metabolism